blankName (saracardoso/Metabolic_Models): Tyrosine metabolism
Organism: Homo sapiens
53 reactions and 40 genes.

1. MAR04681, EC 4.1.1.28
   H+ + phenylalanine → CO2 + phenethylamine  (cytosol)
   Genes: DDC Closed in the default model.

2. MAR04682, EC 1.4.3.4, 1.4.3.21
   H2O + O2 + phenethylamine → H+ + H2O2 + NH3 + phenylacetaldehyde  (cytosol)
   Genes: AOC1 or MAOB or AOC3 or AOC2 or MAOA Closed in the default model.

3. MAR04683, EC 1.2.1.5, 1.2.1.39
   H2O + NAD+ + phenylacetaldehyde → 2 H+ + NADH + phenylacetate  (cytosol)
   Genes: ALDH3B1 or ALDH3A1 or ALDH3B2 or ALDH1A3
   Evidence: PMID 15230339 Closed in the default model.

4. MAR04686, EC 1.2.1.5
   2 H+ + NADPH + phenylacetate → H2O + NADP+ + phenylacetaldehyde  (cytosol)
   Genes: ALDH3B1 or ALDH3A1 or ALDH3B2 or ALDH1A3
   Evidence: PMID 17379813, 18621017 Closed in the default model.

5. Formation of Tyraminium (MAR11224)
   H+ + NADPH + O2 + phenethylamine → H2O + NADP+ + tyramine  (cytosol)
   Evidence: PMID 23683503 Closed in the default model.

6. MAR08535, EC 2.8.2.1
   PAPS + tyramine → H+ + PAP + tyramine-O-sulfate  (cytosol)
   Genes: SULT1A1 or SULT1A2 or SULT1A4 or SULT1A3 Closed in the default model.

7. Formation of Dopamine (MAR11225)
   H+ + NADPH + O2 + tyramine → dopamine + H2O + NADP+  (cytosol)
   Evidence: PMID 23683503 Closed in the default model.

8. MAR07689, EC 2.8.2.1
   dopamine + PAPS → dopamine-3-O-sulfate + H+ + PAP  (cytosol)
   Genes: SULT1A1 or SULT1A2 or SULT1A4 or SULT1A3

9. Dopamine 4-O-Sulfotransferase (MAR12001), EC 2.8.2.1
   dopamine + PAPS → H+ + PAP + Dopamine 4-O-Sulphate  (cytosol)
   Genes: SULT1A1 or SULT1A3
   Evidence: PMID 23683503

10. Dopamine 4-O-Glucuronidation (MAR12002), EC 2.4.1.17
   dopamine + UDP-glucuronate → H+ + UDP + Dopamine-4-O-Glucuronide  (cytosol)
   Genes: (CHPF and CHSY1) or CSGALNACT1 or CSGALNACT2 or CHSY3
   Evidence: PMID 19116261 Closed in the default model.

11. Dopamine 3-O-Glucuronidation (MAR12003), EC 2.4.1.17
   dopamine + UDP-glucuronate → H+ + UDP + Dopamine-3-O-Glucuronide  (cytosol)
   Genes: (CHPF and CHSY1) or CSGALNACT1 or CSGALNACT2 or CHSY3
   Evidence: PMID 23683503 Closed in the default model.

12. Tyrosinase: Dopamine Oxidation (MAR12004), EC 1.14.18.1
   2 dopamine + O2 → 2 dopamine-O-quinone + 2 H2O  (cytosol)
   Genes: TYR
   Evidence: PMID 10563835 Closed in the default model.

13. Dopamine-O-Quinone Cysteine Addition (MAR12018)
   cysteine + dopamine-O-quinone → 5-S-Cysteinyldopamine  (cytosol)
   Evidence: PMID 9952424 Closed in the default model.

14. MAR04702, EC 4.1.1.-
   homogentisate + NADPH + O2 → CO2 + gentisate aldehyde + H2O + NADP+  (cytosol)

15. MAR04703, EC 1.2.1.29
   gentisate aldehyde + H2O + NAD+ → 2,5-dihydroxybenzoate + 2 H+ + NADH  (cytosol)
   Genes: AOX1
   Evidence: PMID 11569919, 16143537 Closed in the default model.

16. MAR04704, EC 1.2.3.1
   gentisate aldehyde + H2O + O2 → 2,5-dihydroxybenzoate + H+ + H2O2  (cytosol)
   Genes: AOX1
   Evidence: PMID 11569919, 16143537

17. MAR07701, EC 1.11.1.-, 1.6.3.1
   H+ + NADPH + O2 → H2O2 + NADP+  (cytosol)
   Genes: DUOX1 or DUOX2 Closed in the default model.

18. MAR08094
   noradrenaline + PAPS → H+ + norepinephrine sulfate + PAP  (cytosol)
   Genes: SULT1A3

19. MAR08529, EC 1.4.3.6, 1.4.3.21, 1.4.3.22
   H2O + methylamine + O2 → formaldehyde + H+ + H2O2 + NH3  (cytosol)
   Genes: AOC1 or AOC3 or AOC2 Closed in the default model.

20. MAR03935, EC 4.4.1.22
   formaldehyde + GSH ⇌ hydroxymethylglutathione  (cytosol)
   Genes: HMGCL

21. MAR08530, EC 1.1.1.1
   formaldehyde + GSH + NAD+ → formylglutathione + H+ + NADH  (cytosol)
   Genes: ADHFE1 or ADH6 or ADH1A or ADH7 or ADH1B or ADH5 or ADH4 or ADH1C Closed in the default model.

22. MAR08534, EC 2.8.2.1
   PAPS + triiodothyronine → 3,5,3-triiodothyronine-4-sulfate + H+ + PAP  (cytosol)
   Genes: SULT1A1 or SULT1A2 or SULT1A4 or SULT1A3 Closed in the default model.

23. MAR08537, EC 1.14.16.2
   O2 + tetrahydrobiopterin + tyrosine → 4alpha-hydroxytetrahydrobiopterin + L-dopa  (cytosol)
   Genes: TH Closed in the default model.

24. MAR08542, EC 1.14.18.1
   2 L-dopa + O2 → 2 H2O + 2 L-dopaquinone  (cytosol)
   Genes: TYR Closed in the default model.

25. MAR08541, EC 1.14.18.1
   O2 + 2 tyrosine → 2 L-dopa  (cytosol)
   Genes: TYR

26. Methylamine Oxidase (MAR01515), EC 1.4.3.6
   H2O + methylamine + O2 → formaldehyde + H2O2 + NH4+  (cytosol)
   Genes: AOC1 or AOC3 or AOC2
   Evidence: PMID 11136547, 14715500, 9131641 Closed in the default model.

27. Acetylation of Tyrosine (MAR11458), EC 2.3.1.1
   acetyl-CoA + tyrosine → CoA + H+ + N-Acetyl-Tyrosine  (mitochondria)
   Evidence: PMID 7705801, 2507878, 11005799 Closed in the default model.

28. Alternative Route for Formation of Succinylacetone, from Fumarylacetoacetate (MAR11462)
   fumarylacetoacetate + H+ + NADH → NAD+ + Succinyl-Acetoacetate  (cytosol)
   Evidence: PMID 270706, 8790725, 12052898, 16448836, 7246125, 8776026 Closed in the default model.

29. Alternative Route for Formation of Succinylacetone, from Succinyl-Acetoacetate (MAR11464)
   H+ + Succinyl-Acetoacetate → CO2 + Succinylacetone  (cytosol)
   Evidence: PMID 270706, 8790725, 12052898, 16448836, 7246125, 8776026

30. Alternative Route for Formation of Succinylacetone, from Maleylacetoacetate (MAR11463)
   4-maleylacetoacetate + H+ + NADH → NAD+ + Succinyl-Acetoacetate  (cytosol)
   Evidence: PMID 270706, 8790725, 12052898, 16448836, 7246125, 8776026

31. Formation of Vanilpyruvic Acid from Vanilalanine (MAR11467), EC 2.6.1.2
   3-O-methyldopa + AKG → glutamate + Vanilpyruvic Acid  (cytosol)
   Genes: GPT2 or GPT Closed in the default model.

32. Formation of Vanil-Lactate (MAR11468)
   H+ + NADH + Vanilpyruvic Acid → NAD+ + Vanil-Lactate  (cytosol) Closed in the default model.

33. Acetylation of 3-Methoxy-Tyrosine (MAR11470)
   acetyl-CoA + 3-O-methyldopa → CoA + H+ + N-Acetylvanilalanine  (mitochondria) Closed in the default model.

34. 3, 4-Dihydroxyphenylethanol:NADP+ Reductase (MAR12005), EC 1.1.1.2
   3,4-dihydroxyphenylacetaldehyde + H+ + NADPH → NADP+ + 3,4-Dihydroxyphenylethanol  (cytosol)
   Genes: AKR1A1
   Evidence: PMID 10797558

35. Gamma-Glutamyltransferase (MAR12014), EC 2.3.2.2
   H2O + 5-S-glutathionyl-L-dopa → glutamate + 5-S-Cysteinylglycine Dopa  (extracellular)
   Genes: GGT5
   Evidence: PMID 9195564 Closed in the default model.

36. Cysteinylglycine Dipeptidase (MAR12015)
   H2O + 5-S-Cysteinylglycine Dopa → glycine + 5-S-cysteinyldopa  (extracellular)
   Evidence: PMID 9195564 Closed in the default model.

37. MAR04685, EC 1.2.1.5, 1.2.1.39
   H2O + NAD+ + phenylacetaldehyde → 2 H+ + NADH + phenylacetate  (mitochondria)
   Genes: ALDH3B1 or ALDH3A1 or ALDH3B2 or ALDH1A3
   Evidence: PMID 15230339 Closed in the default model.

38. MAR04687, EC 1.2.1.5
   2 H+ + NADPH + phenylacetate → H2O + NADP+ + phenylacetaldehyde  (mitochondria)
   Genes: ALDH3B1 or ALDH3A1 or ALDH3B2 or ALDH1A3
   Evidence: PMID 17379813, 18621017 Closed in the default model.

39. MAR06988, EC 1.11.1.8
   2 H+ + H2O2 + 2 iodide → 2 H2O + iodine  (cytosol)
   Genes: TPO

40. MAR08543, EC 1.11.1.8
   3-iodo-L-tyrosine + iodine → 3,5-diiodo-L-tyrosine + H+ + iodide  (cytosol)
   Genes: TPO

41. MAR08544, EC 1.11.1.8
   iodine + tyrosine → 3-iodo-L-tyrosine + H+ + iodide  (cytosol)
   Genes: TPO

42. MAR08533, EC 1.14.18.1
   2 2-carboxy-2,3-dihydro-5,6-dihydroxyindole + O2 → 2 H2O + 2 L-dopachrome  (cytosol)
   Genes: TYR Closed in the default model.

43. MAR09733
   H+ + L-dopachrome → CO2 + 5,6-dihydroxyindole  (cytosol) Closed in the default model.

44. MAR09734, EC 1.14.18.1
   O2 + 2 5,6-dihydroxyindole → 2 H2O + 2 indole-5,6-quinone  (cytosol)
   Genes: TYR Closed in the default model.

45. MAR08540
   5,6-dihydroxyindole-2-carboxylate + O2 + indole-5,6-quinone → H2O + eumelanin  (cytosol) Closed in the default model.

46. RE3198C (MAR03599)
   H+ + L-dopachrome + NADH → 2-carboxy-2,3-dihydro-5,6-dihydroxyindole + NAD+  (cytosol)
   Evidence: PMID 11744399 Closed in the default model.

47. L-Dopachrome Decarboxylation (MAR12012)
   H+ + L-dopachrome → CO2 + dopaminochrome  (cytosol)
   Evidence: PMID 23683503 Closed in the default model.

48. Tyrosinase: 5, 6-Dihydroxyindole Oxygen Oxidoreductase (MAR12024), EC 1.14.18.1
   2 dopaminochrome + O2 → 2 H2O + 2 indole-5,6-quinone  (cytosol)
   Genes: TYR
   Evidence: PMID 24548101 Closed in the default model.

49. Leukoaminochrome Autoxidation (MAR12019)
   leukoaminochrome + O2 → H2O2 + 2,3-Dihydro-1H-Indole-5,6-Dione  (cytosol)
   Evidence: PMID 22966478 Closed in the default model.

50. Dt-Diaphorase: NADP Quinone Oxireductase (MAR12020)
   H+ + NADPH + 2,3-Dihydro-1H-Indole-5,6-Dione → leukoaminochrome + NADP+  (cytosol)
   Genes: NQO1
   Evidence: PMID 22966478 Closed in the default model.

51. Dt-Diaphorase: NAD Quinone Oxireductase (MAR12021)
   H+ + NADH + 2,3-Dihydro-1H-Indole-5,6-Dione → leukoaminochrome + NAD+  (cytosol)
   Genes: NQO1
   Evidence: PMID 22966478 Closed in the default model.

52. 2, 3-Dihydro-1H-Indole-5, 6-Dione Tautomerization (MAR12022)
   2,3-Dihydro-1H-Indole-5,6-Dione → dopaminochrome  (cytosol) Closed in the default model.

53. 2, 3-Dihydro-1H-Indole-5, 6-Dione Glutathione Conjugation (MAR12023), EC 2.5.1.18
   GSH + 2,3-Dihydro-1H-Indole-5,6-Dione → 4-S-Glutathionyl-5,6-Dihydroxyindoline  (cytosol)
   Genes: GSTM2
   Evidence: PMID 24548101 Closed in the default model.

Genes: HMGCL, DDC, AOC1, MAOB, AOC3, AOC2, MAOA, ALDH3B1, ALDH3A1, ALDH3B2, ALDH1A3, AOX1, TPO, SULT1A1, SULT1A2, SULT1A4, SULT1A3, DUOX1, DUOX2, ADHFE1, ADH6, ADH1A, ADH7, ADH1B, ADH5, ADH4, ADH1C, TYR, TH, GPT2, GPT, CHPF, CHSY1, CSGALNACT1, CSGALNACT2, CHSY3, AKR1A1, GGT5, NQO1, GSTM2